Organism: Saccharomyces cerevisiae
Category: Metabolite Pathway / Metabolic

## Summary
The biosynthesis of cardiolipin (CL) begins in the endoplasmic reticulum. Glycerone phosphate interacts with an NADPH resulting in the release of NADP and glycerol 3-phosphate. Glycerol 3-phosphate reacts with glycerol-3-phosphate O-acyltransferase resulting in the release of 1-acyl-sn-glycerol 3-phosphate (lysophosphatidic acid or LysoPA). The resulting compound reacts with an acyl-CoA via lysophosphatidate acyltransferase, resulting in the release of a phosphatidic acid (PA or 1,2-diacyl-sn-glycerol 3-phosphate). Phosphatidic acid is transported to the mitochondrial outer membrane. Once in, it gets transported into the mitochondrial inner membrane. The phosphatidic acid reacts with cytidine triphosphate through a phosphatidate cytidyltransferase resulting in the release of a CDP-diacylglycerol (CDP-DG). The resulting compound reacts with a glycerol 3-phosphate through a CDP-diacylglycerol-glycerol-3-phosphate 3-phosphatidyltransferase resulting in the release of cytidine monophosphate and phosphatidylglycerophosphate (PGP). PGP reacts with phosphatidylglycerophosphatase GEP4 resulting in the release of phosphatidylglycerol (PG). PG reacts with a CDP-DG through a cardiolipin synthase resulting in the release of CL and cytidine monophosphate. Cardiolipin remodelling begins with the removal of an acyl chain to form 1-monolysocardiolipin (1-MLCL) via the lipase Cld1p. This is followed by the enzyme Taz1p transferring an acyl chain from a phospholipid (e.g. phosphatidylcholine) to reform cardiolipin.

## Proteins
Glycerol-3-phosphate O-acyltransferase 2 (GPT2, P36148); Glycerol-3-phosphate O-acyltransferase 1 (SCT1, P32784); acyl-CoA:lyso-phospholipid acyltransferase (ALE1, Q08548); Probable 1-acyl-sn-glycerol-3-phosphate acyltransferase (SLC1, P33333); Lipase 4 (TGL4, P36165); Lysophosphatidic acid:oleoyl-CoA acyltransferase 1 (LOA1, Q06508); Lipase 5 (TGL5, Q12043); CDP-diacylglycerol--glycerol-3-phosphate 3-phosphatidyltransferase (PGS1, P25578); Phosphatidate cytidylyltransferase, mitochondrial (TAM41, P53230); Phosphatidylglycerophosphatase GEP4, mitochondrial (GEP4, P38812); Protein UPS1, mitochondrial (UPS1, Q05776); Mitochondrial distribution and morphology protein 34 (MDM34, P53083); Phosphatidate cytidylyltransferase (CDS1, P38221); Mitochondrial distribution and morphology protein 35 (MDM35, O60200); Maintenance of mitochondrial morphology protein 1 (MMM1, P41800); Mitochondrial distribution and morphology protein 10 (MDM10, P18409); Mitochondrial distribution and morphology protein 12 (MDM12, Q92328); Cardiolipin synthase (CMP-forming) (CRD1, Q07560); lipase Cldp1 (CENPK1137D_3078, N1P9W4); transacylase Taz1p (CENPK1137D_1833, N1NWI7)

## Metabolites
(2E)-Hexadecenoyl-CoA; 1-MLCL(0:0/16:0/16:0/16:0); 1-palmitoylglycerol 3-phosphate; 2-MLCL(16:0/16:0/16:0/0:0); CDP-DG(16:0/18:0); CDP-DG(18:1(11Z)/20:1(11Z)); CL(16:0/18:0/18:1(11Z)/20:1(11Z)); Coenzyme A; Cytidine monophosphate; Cytidine triphosphate; Glycerol 3-phosphate; Glycerone phosphate; Hydrogen Ion; NADP; NADPH; PA(16:0/18:0); PG(16:0/18:0); PGP(16:0/18:0); Palmityl-CoA; Phosphate; Pyrophosphate; Water

## Reactions
1. Hydrogen Ion + Glycerone phosphate + NADPH => NADP + Glycerol 3-phosphate
2. (2E)-Hexadecenoyl-CoA + Glycerol 3-phosphate => Coenzyme A + 1-palmitoylglycerol 3-phosphate; enzyme: Glycerol-3-phosphate O-acyltransferase (GPT2, SCT1)
3. Palmityl-CoA + 1-palmitoylglycerol 3-phosphate => Coenzyme A + PA(16:0/18:0); enzyme: oleoyl-CoA: lysophosphatidate acyltransferase (LOA1, ALE1, TGL4, SLC1, TGL5)
4. Transport: PA(16:0/18:0) [Mitochondrial Outer Membrane] => PA(16:0/18:0) [Inner Membrane]; transporter: Ups1/Mdm35p heterodimer (UPS1, MDM35)
5. Transport: PA(16:0/18:0) [Endoplasmic Reticulum] => PA(16:0/18:0) [Mitochondrial Outer Membrane]; transporter: ERMES COMPLEX (MMM1, MDM12, MDM10, MDM34)
6. PA(16:0/18:0) + Cytidine triphosphate + Hydrogen Ion => CDP-DG(16:0/18:0) + Pyrophosphate; enzyme: Phosphatidate cytidylyltransferase (CDS1, TAM41); EC 2.7.7.41
7. CDP-DG(16:0/18:0) + Glycerol 3-phosphate => Cytidine monophosphate + Hydrogen Ion + PGP(16:0/18:0); enzyme: CDP-diacylglycerol--glycerol-3-phosphate 3-phosphatidyltransferase (PGS1); EC 2.7.8.5
8. Water + PGP(16:0/18:0) => PG(16:0/18:0) + Phosphate; enzyme: Phosphatidylglycerophosphatase GEP4, mitochondrial (GEP4); EC 3.1.3.27
9. PG(16:0/18:0) + CDP-DG(18:1(11Z)/20:1(11Z)) => Cytidine monophosphate + CL(16:0/18:0/18:1(11Z)/20:1(11Z)) + Hydrogen Ion; enzyme: Cardiolipin synthase (CMP-forming) (CRD1); EC 2.7.8.41
10. CL(16:0/18:0/18:1(11Z)/20:1(11Z)) => CL(16:0/18:0/18:1(11Z)/20:1(11Z)) (the change is not specified)
11. CL(16:0/18:0/18:1(11Z)/20:1(11Z)) => 1-MLCL(0:0/16:0/16:0/16:0); enzyme: lipase Cldp1 (CENPK1137D_3078)
12. 1-MLCL(0:0/16:0/16:0/16:0) => 2-MLCL(16:0/16:0/16:0/0:0)
13. 2-MLCL(16:0/16:0/16:0/0:0) => 2-MLCL(16:0/16:0/16:0/0:0) (the change is not specified)
14. 2-MLCL(16:0/16:0/16:0/0:0) => CL(16:0/18:0/18:1(11Z)/20:1(11Z)); enzyme: transacylase Taz1p (CENPK1137D_1833)

## References
PMID 24184646, PMID 8196651, PMID 7961476, PMID 15210723, PMID 7476212, PMID 8789261, PMID 9169874, PMID 11544256, PMID 8196765, PMID 24374639, PMID 7608137, PMID 1332308, PMID 8972579

Pathway: Cardiolipin Biosynthesis CL(16:0/18:0/18:1(11Z)/20:1(11Z)) (SMP0011736, PW012594)